Glyoxylate and dicarboxylate metabolism in Lactiplantibacillus plantarum
Subsystem of Lactobacillus plantarum strain FBR6 (Tjmoutinho/Lactobacillus), a genome-scale metabolic model of Lactiplantibacillus plantarum. It holds 7 reactions and 7 genes.
The model file names no subsystems; reactions are grouped by the subsystem or pathway that their identifiers have in BiGG, VMH, KEGG or MetaCyc, so a group may be only a fragment of its pathway.

- NAD + Glycerate <=> NADH + H+ + Tartronate semialdehyde in the cytosol. (R)-Glycerate:NAD+ oxidoreductase (EC 1.1.1.60), encoded by 1590_._198_._peg_._1733 or 1590_._198_._peg_._1733.
- NADP + Glycerate <=> NADPH + H+ + Tartronate semialdehyde in the cytosol. (R)-Glycerate:NADP+ oxidoreductase (EC 1.1.1.60), encoded by 1590_._198_._peg_._1733 or 1590_._198_._peg_._1733.
- Tartrate => H2O + Oxaloacetate in the cytosol. (R,R)-tartrate hydro-lyase (oxaloacetate-forming) (EC 4.2.1.32), encoded by 1590_._198_._peg_._3023 or 1590_._198_._peg_._3022.
- NADP + Glycolate <=> NADPH + Glyoxalate + H+ in the cytosol. Glycolate:NADP+ oxidoreductase (EC 1.1.1.26, 1.1.1.79), encoded by 1590_._198_._peg_._2858 and 1590_._198_._peg_._2858.
- NAD + Glycolate <=> NADH + Glyoxalate + H+ in the cytosol. Glycolate:NAD+ oxidoreductase (EC 1.1.1.26, 1.1.1.29, 1.1.99.14), encoded by (1590_._198_._peg_._2858 and 1590_._198_._peg_._2858) or 1590_._198_._peg_._2858.
- NAD + Glycine + Tetrahydrofolate <=> NADH + CO2 + NH3 + 5-10-Methylenetetrahydrofolate in the cytosol. glycine synthase (EC 1.4.4.2, 1.8.1.4, 2.1.2.10), encoded by 1590_._198_._peg_._2692.
- H+ + Hydroxypyruvate <=> CO2 + Glycolaldehyde in the cytosol. hydroxypyruvate carboxy-lyase (glycolaldehyde-forming) (EC 4.1.1.40), encoded by 1590_._198_._peg_._2326 or 1590_._198_._peg_._517.

Genes: 1590_._198_._peg_._1733, 1590_._198_._peg_._3023, 1590_._198_._peg_._3022, 1590_._198_._peg_._2858, 1590_._198_._peg_._2692, 1590_._198_._peg_._2326, 1590_._198_._peg_._517